1262942.0 (lanl/friendlyNets): Alanine, aspartate and glutamate metabolism
Organism: Roseburia sp. CAG:182
13 reactions and 22 genes.
The model file names no subsystems; reactions are grouped by the subsystem or pathway that their identifiers have in BiGG, VMH, KEGG or MetaCyc, so a group may be only a fragment of its pathway.

1. Carbon-dioxide:ammonia ligase (ADP-forming,carbamate-phosphorylating), EC 6.3.4.16, 6.3.4.16-
   H2O + 2 ATP + CO2 + NH3 => Carbamoylphosphate + 2 ADP + Phosphate + 3 H+  (cytosol)
   Genes: CDF42656.1

2. L-Aspartic acid:oxygen oxidoreductase (deaminating), EC 1.4.3.16, 1.4.3.2
   O2 + H2O + L-Aspartate => NH3 + H2O2 + Oxaloacetate  (cytosol)
   Genes: CDF43956.1

3. L-Aspartate:2-oxoglutarate aminotransferase, EC 2.6.1.1
   2-Oxoglutarate + L-Aspartate <=> L-Glutamate + Oxaloacetate  (cytosol)
   Genes: CDF42796.1 or CDF43152.1 or CDF42714.1 or CDF42796.1

4. L-glutamine:D-fructose-6-phosphate isomerase (deaminating), EC 2.6.1.16
   L-Glutamine + D-fructose-6-phosphate <=> D-Glucosamine phosphate + L-Glutamate  (cytosol)
   Genes: CDF43642.1 or CDF42317.1

5. L-Glutamate:ammonia ligase (ADP-forming), EC 6.3.1.2
   ATP + NH3 + L-Glutamate => ADP + Phosphate + L-Glutamine + H+  (cytosol)
   Genes: CDF43173.1 or CDF43820.1

6. L-aspartate:L-glutamine amido-ligase (AMP-forming), EC 6.3.5.4
   L-Glutamine + H2O + ATP + L-Aspartate => L-Asparagine + PPi + AMP + L-Glutamate + 2 H+  (cytosol)
   Genes: CDF41439.1 or CDF43902.1

7. L-Glutamate:NADP+ oxidoreductase (deaminating), EC 1.4.1.3, 1.4.1.4
   H2O + NADP + L-Glutamate <=> NADPH + NH3 + 2-Oxoglutarate + H+  (cytosol)
   Genes: CDF43650.1 or CDF42980.1 or CDF42979.1 or CDF42876.1

8. L-Glutamate:NADP+ oxidoreductase (transaminating), EC 1.4.1.13
   NADP + 2 L-Glutamate <=> NADPH + 2-Oxoglutarate + L-Glutamine + H+  (cytosol)
   Genes: CDF43650.1 and (CDF42980.1 or CDF42979.1)

9. L-Glutamine amidohydrolase, EC 3.5.1.2, 3.5.1.38, 6.3.5.4
   H2O + L-Glutamine => NH3 + L-Glutamate  (cytosol)
   Genes: CDF41603.1 or CDF41620.1 or CDF43706.1

10. L-Asparagine amidohydrolase, EC 3.5.1.1, 3.5.1.38
   H2O + L-Asparagine => NH3 + L-Aspartate  (cytosol)
   Genes: CDF42153.1

11. L-Aspartate:ammonia ligase (AMP-forming), EC 6.3.1.1, 6.3.5.4
   ATP + NH3 + L-Aspartate => PPi + AMP + 2 H+ + L-Asparagine  (cytosol)
   Genes: CDF43189.1

12. L-Citrulline:L-aspartate ligase (AMP-forming), EC 6.3.4.5
   Citrulline + ATP + L-Aspartate => PPi + AMP + 2 H+ + L-Argininosuccinate  (cytosol)
   Genes: CDF42718.1

13. 2-(Nomega-L-arginino)succinate arginine-lyase (fumarate-forming), EC 4.3.2.1
   L-Argininosuccinate <=> L-Arginine + Fumarate  (cytosol)
   Genes: CDF41712.1